bin35.mdl (vicru93/Community-scale-metabolic-modelling-in-AD), a genome-scale metabolic model of an organism or community that the file does not name: subsystems with one or two reactions
The model file names no subsystems; reactions are grouped by the subsystem or pathway that their identifiers have in BiGG, VMH, KEGG or MetaCyc, so a group may be only a fragment of its pathway.

- NADPH + H+ + Acetoacetyl-CoA => NADP + (S)-3-Hydroxybutyryl-CoA in the cytosol. (S)-3-Hydroxybutanoyl-CoA:NADP+ oxidoreductase (EC 1.1.1.157), encoded by bin35.fa_assembly.RAST.CDS.283 and bin35.fa_assembly.RAST.CDS.2569_mRNA and bin35.fa_assembly.RAST.CDS.2569.
- 5 H+ + Succinyl-CoA + 3-Oxoadipate <=> Succinate + 3-Oxoadipyl-CoA in the cytosol. Succinyl-CoA:3-oxoadipate CoA-transferase (EC 2.8.3.6), encoded by bin35.fa_assembly.RAST.CDS.2417 and bin35.fa_assembly.RAST.CDS.2418 and bin35.fa_assembly.RAST.CDS.2417_mRNA and bin35.fa_assembly.RAST.CDS.2418_mRNA.
Subsystem: Benzoate degradation

- H2O + gly-asp-L <=> Glycine + L-Aspartate in the cytosol. aminopeptidase (EC 3.4.13.18), encoded by (bin35.fa_assembly.RAST.CDS.477 and bin35.fa_assembly.RAST.CDS.477_mRNA) or (bin35.fa_assembly.RAST.CDS.1852_mRNA and bin35.fa_assembly.RAST.CDS.1852).
- H2O + gly-glu-L <=> L-Glutamate + Glycine in the cytosol. methionyl aminopeptidase, encoded by (bin35.fa_assembly.RAST.CDS.477 and bin35.fa_assembly.RAST.CDS.477_mRNA) or (bin35.fa_assembly.RAST.CDS.1852_mRNA and bin35.fa_assembly.RAST.CDS.1852).
Subsystem: Amino Acid Metabolism

- H2O + PPi => 2 Phosphate + H+ in the cytosol. diphosphate phosphohydrolase (EC 3.6.1.1), encoded by bin35.fa_assembly.RAST.CDS.2630_mRNA and bin35.fa_assembly.RAST.CDS.2630.
Subsystem: (aminomethyl)phosphonate degradation

- D-Arabinose <=> D-Ribulose in the cytosol. D-arabinose aldose-ketose-isomerase (EC 5.3.1.3), encoded by bin35.fa_assembly.RAST.CDS.118.
Subsystem: D-arabinose degradation II

- H2S2O3 + O-Acetyl-L-serine + trdrd => Acetate + H+ + Sulfite + L-Cysteine + trdox in the cytosol. O3-acetyl-L-serine:thiosulfate 2-amino-2-carboxyethyltransferase (reducing, L-cysteine-forming) (EC 2.5.1.47, 2.5.1.49), encoded by bin35.fa_assembly.RAST.CDS.2290 and bin35.fa_assembly.RAST.CDS.2290_mRNA.
- H2O + Adenosine 3-5-bisphosphate => Phosphate + AMP in the cytosol. Adenosine 3',5'-bisphosphate 3'-phosphohydrolase (EC 3.1.3.7), no gene assigned.
Subsystem: Cysteine Metabolism

- ATP + Acetate <=> ADP + Acetylphosphate in the cytosol. ATP:acetate phosphotransferase (EC 2.7.2.1, 2.7.2.15), encoded by bin35.fa_assembly.RAST.CDS.2342_mRNA and bin35.fa_assembly.RAST.CDS.2342 and bin35.fa_assembly.RAST.CDS.2477_mRNA and bin35.fa_assembly.RAST.CDS.2477.
- Phosphate + Acetyl-CoA <=> CoA + Acetylphosphate in the cytosol. acetyl-CoA:phosphate acetyltransferase (EC 2.3.1.8), encoded by bin35.fa_assembly.RAST.CDS.2741_mRNA and bin35.fa_assembly.RAST.CDS.2741.
Subsystem: Taurine and hypotaurine metabolism

- L-Lactate + Ubiquinone-8 => Pyruvate + Ubiquinol-8 in the cytosol. lactate oxidation (EC 1.1.2.3), encoded by bin35.fa_assembly.RAST.CDS.787_mRNA and bin35.fa_assembly.RAST.CDS.895_mRNA and bin35.fa_assembly.RAST.CDS.787 and bin35.fa_assembly.RAST.CDS.895.
- L-Lactate + Menaquinone 8 => Pyruvate + Menaquinol 8 in the cytosol. L-Lactate dehydrogenase (menaquinone) (EC 1.1.2.3), encoded by bin35.fa_assembly.RAST.CDS.787_mRNA and bin35.fa_assembly.RAST.CDS.895_mRNA and bin35.fa_assembly.RAST.CDS.787 and bin35.fa_assembly.RAST.CDS.895.
Subsystem: Oxidative Phosphorylation

- H2O + Estrone 3-sulfate <=> Sulfate + H+ + Estrone in the cytosol. Estrone 3-sulfate sulfohydrolase (EC 3.1.6.2, 3.1.6.1), encoded by bin35.fa_assembly.RAST.CDS.2482 and bin35.fa_assembly.RAST.CDS.2482_mRNA.
Subsystem: Steroid hormone biosynthesis

- Pyruvate + L-Aspartate4-semialdehyde => 2 H2O + H+ + Dihydrodipicolinate in the cytosol. L-Aspartate-4-semialdehyde hydro-lyase (adding pyruvate and cyclizing) (EC 4.2.1.52), encoded by bin35.fa_assembly.RAST.CDS.2252_mRNA and bin35.fa_assembly.RAST.CDS.2252.
Subsystem: L-lysine biosynthesis I

- ATP + Riboflavin <=> ADP + FMN + H+ in the cytosol. ATP:riboflavin 5'-phosphotransferase (EC 2.7.1.26), encoded by bin35.fa_assembly.RAST.CDS.1407.
- ATP + FMN => PPi + FAD in the cytosol. ATP:FMN adenylyltransferase (EC 2.7.7.2), encoded by bin35.fa_assembly.RAST.CDS.1407.
Subsystem: Riboflavin metabolism

- Sedoheptulose 1,7-bisphosphate <=> Glycerone-phosphate + D-Erythrose4-phosphate in the cytosol. Sedoheptulose 1,7-bisphosphate D-glyceraldehyde-3-phosphate-lyase (EC 4.1.2.13, 4.1.2.-), encoded by bin35.fa_assembly.RAST.CDS.814 and bin35.fa_assembly.RAST.CDS.1944_mRNA and bin35.fa_assembly.RAST.CDS.814_mRNA and bin35.fa_assembly.RAST.CDS.1944.
- D-fructose-6-phosphate + Glyceraldehyde3-phosphate <=> D-Xylulose5-phosphate + D-Erythrose4-phosphate in the cytosol. D-Fructose 6-phosphate:D-glyceraldehyde-3-phosphate glycolaldehyde transferase (EC 2.2.1.1), encoded by (bin35.fa_assembly.RAST.CDS.778_mRNA and bin35.fa_assembly.RAST.CDS.778 and bin35.fa_assembly.RAST.CDS.664 and bin35.fa_assembly.RAST.CDS.664_mRNA) or (bin35.fa_assembly.RAST.CDS.777 and bin35.fa_assembly.RAST.CDS.665 and bin35.fa_assembly.RAST.CDS.777_mRNA and bin35.fa_assembly.RAST.CDS.665_mRNA).
Subsystem: Carbon fixation in photosynthetic organisms

- NAD + L-Inositol <=> NADH + H+ + 2-Inosose in the cytosol. myo-Inositol:NAD+ 2-oxidoreductase (EC 1.1.1.18), encoded by (bin35.fa_assembly.RAST.CDS.285 and bin35.fa_assembly.RAST.CDS.285_mRNA) or (bin35.fa_assembly.RAST.CDS.446 and bin35.fa_assembly.RAST.CDS.446_mRNA).
- ATP + D-Glucose <=> ADP + H+ + D-glucose-6-phosphate in the cytosol. ATP:D-glucose 6-phosphotransferase (EC 2.7.1.1, 2.7.1.2), encoded by bin35.fa_assembly.RAST.CDS.861 and bin35.fa_assembly.RAST.CDS.861_mRNA.
Subsystem: Streptomycin biosynthesis

- ATP + NH3 + Undecaprenyl-diphospho-N-acetylmuramoyl-(N-acetylglucosamine)-L-alanyl-D-glutamyl-L-lysyl-D-alanyl-D-alanine => ADP + Phosphate + H+ + Undecaprenyl-diphospho-N-acetylmuramoyl-(N-acetylglucosamine)-L-alanyl-D-glutaminyl-L-lysyl-D-alanyl-D-alanine in the cytosol. Undecaprenyl-diphospho-N-acetylmuramoyl-(N-acetylglucosamine)- (EC 6.3.1.2), encoded by bin35.fa_assembly.RAST.CDS.1242 and bin35.fa_assembly.RAST.CDS.1242_mRNA.
Subsystem: Peptidoglycan Metabolism

- H+ + dATP + GMP <=> GDP + dADP in the cytosol. guanylate kinase (GMP:dATP), encoded by bin35.fa_assembly.RAST.CDS.2552_mRNA and bin35.fa_assembly.RAST.CDS.2552 and bin35.fa_assembly.RAST.CDS.751_mRNA and bin35.fa_assembly.RAST.CDS.751.
Subsystem: Purine and Pyrimidine Biosynthesis

- ATP + Lipoate => PPi + Lipoyl-AMP in the cytosol. ATP:lipoate adenylyltransferase (EC 2.7.7.63), encoded by bin35.fa_assembly.RAST.CDS.1229 and bin35.fa_assembly.RAST.CDS.1229_mRNA and bin35.fa_assembly.RAST.CDS.1042_mRNA and bin35.fa_assembly.RAST.CDS.1230_mRNA and bin35.fa_assembly.RAST.CDS.1042 and bin35.fa_assembly.RAST.CDS.1230.
- ATP + (R)-Lipoic acid => PPi + Lipoyl-AMP in the cytosol. ATP:lipoate adenylyltransferase (EC 2.7.7.63), encoded by bin35.fa_assembly.RAST.CDS.1229 and bin35.fa_assembly.RAST.CDS.1229_mRNA and bin35.fa_assembly.RAST.CDS.1042_mRNA and bin35.fa_assembly.RAST.CDS.1230_mRNA and bin35.fa_assembly.RAST.CDS.1042 and bin35.fa_assembly.RAST.CDS.1230.
Subsystem: Lipoic acid metabolism

- H2O + two linked disacharide pentapeptide and tetrapeptide murein units (uncrosslinked, middle of chain) <=> D-Alanine + two linked disacharide tetrapeptide murein units (uncrosslinked, middle of chain) in the cytosol. murein D,D-carboxypeptidase (murein5p4p) (periplasm) (EC 3.4.16.4), encoded by bin35.fa_assembly.RAST.CDS.2299_mRNA and bin35.fa_assembly.RAST.CDS.2299 and bin35.fa_assembly.RAST.CDS.1258_mRNA and bin35.fa_assembly.RAST.CDS.2714_mRNA and bin35.fa_assembly.RAST.CDS.2714 and bin35.fa_assembly.RAST.CDS.1258.
- H2O + two disacharide linked murein units, pentapeptide crosslinked tetrapeptide (A2pm->D-ala) (middle of chain) <=> D-Alanine + two disacharide linked murein units, tetrapeptide corsslinked tetrapeptide (A2pm->D-ala) (middle of chain) in the cytosol. murein D,D-carboxypeptidase (murein5px4p) (periplasm) (EC 3.4.16.4), encoded by bin35.fa_assembly.RAST.CDS.2299_mRNA and bin35.fa_assembly.RAST.CDS.2299 and bin35.fa_assembly.RAST.CDS.1258_mRNA and bin35.fa_assembly.RAST.CDS.2714_mRNA and bin35.fa_assembly.RAST.CDS.2714 and bin35.fa_assembly.RAST.CDS.1258.
Subsystem: Murein Biosynthesis

- 5-Deoxy glucuronic acid <=> DKH in the cytosol. 5-Deoxy-glucuranate isomerase (EC 5.3.1.-), encoded by (bin35.fa_assembly.RAST.CDS.443_mRNA and bin35.fa_assembly.RAST.CDS.443) or bin35.fa_assembly.RAST.CDS.443.
- 2-Inosose => H2O + DKDI in the cytosol. 2,4,6/3,5-Pentahydroxycyclohexanone hydro-lyase (EC 4.2.1.44), encoded by bin35.fa_assembly.RAST.CDS.445_mRNA and bin35.fa_assembly.RAST.CDS.445.
Subsystem: Inositol phosphate metabolism

- Isopentenyldiphosphate + Farnesyldiphosphate => PPi + H+ + trans,trans,cis-Geranylgeranyl diphosphate in the cytosol. Farnesyl diphosphate:Isopentenyl diphosphate farnesyl cistransferase (EC 2.5.1.-), encoded by bin35.fa_assembly.RAST.CDS.2356 and bin35.fa_assembly.RAST.CDS.2356_mRNA.
Subsystem: rubber biosynthesis

- NADH + H+ + (2E)-Hexadecenoyl-CoA => NAD + Palmitoyl-CoA in the cytosol. acyl-CoA dehydrogenase (hexadecanoyl-CoA), encoded by bin35.fa_assembly.RAST.CDS.1591_mRNA and bin35.fa_assembly.RAST.CDS.1591.
Subsystem: Lipids

- ATP + CoA + hexadecenoate => PPi + AMP + Hexadecenoyl-CoA in the cytosol. fatty-acid--CoA ligase (hexadecenoate), peroxisomal, encoded by bin35.fa_assembly.RAST.CDS.1378 and bin35.fa_assembly.RAST.CDS.2742 and bin35.fa_assembly.RAST.CDS.2742_mRNA and bin35.fa_assembly.RAST.CDS.1378_mRNA.
- ATP + CoA + octadecenoate => PPi + AMP + Octadecenoyl-CoA in the cytosol. fatty-acid--CoA ligase (octadecenoate), encoded by bin35.fa_assembly.RAST.CDS.1378 and bin35.fa_assembly.RAST.CDS.2742 and bin35.fa_assembly.RAST.CDS.2742_mRNA and bin35.fa_assembly.RAST.CDS.1378_mRNA.
Subsystem: Fatty acid activation

- H2O + Cys-Gly <=> Glycine + L-Cysteine in the cytosol. L-cysteinylglycine dipeptidase (EC 3.4.13.18, 3.4.11.1, 3.4.11.23, 3.4.11.2, 3.4.13.-), encoded by (bin35.fa_assembly.RAST.CDS.1852_mRNA and bin35.fa_assembly.RAST.CDS.1852) or (bin35.fa_assembly.RAST.CDS.1854 and bin35.fa_assembly.RAST.CDS.1854_mRNA).
- H2O2 + 2 GSH => 2 H2O + Oxidized glutathione in the cytosol. Glutathione:hydrogen-peroxide oxidoreductase (EC 1.11.1.9), encoded by bin35.fa_assembly.RAST.CDS.1999 and bin35.fa_assembly.RAST.CDS.141.
Subsystem: Glutathione metabolism

- H+ + Fumarate + Acetoacetate <=> H2O + Fumarylacetoacetate in the cytosol. 4-fumarylacetoacetate fumarylhydrolase (EC 3.7.1.2), encoded by bin35.fa_assembly.RAST.CDS.784 and bin35.fa_assembly.RAST.CDS.784_mRNA and bin35.fa_assembly.RAST.CDS.785_mRNA and bin35.fa_assembly.RAST.CDS.785.
Subsystem: Tyrosine metabolism

- L-Alanine <=> D-Alanine in the cytosol. alanine racemase (EC 5.1.1.1), encoded by (bin35.fa_assembly.RAST.CDS.2389_mRNA and bin35.fa_assembly.RAST.CDS.2389) or (bin35.fa_assembly.RAST.CDS.2235 and bin35.fa_assembly.RAST.CDS.2235_mRNA).
- ATP + 2 D-Alanine => ADP + Phosphate + H+ + Ala-Ala in the cytosol. D-AlanineD-Alanine ligase (ADP-forming) (EC 6.3.2.4), encoded by bin35.fa_assembly.RAST.CDS.1235 and bin35.fa_assembly.RAST.CDS.1235_mRNA and bin35.fa_assembly.RAST.CDS.599_mRNA and bin35.fa_assembly.RAST.CDS.599.
Subsystem: D-Alanine metabolism

- ATP + Thiamin => AMP + TPP + H+ in the cytosol. ATP:thiamine diphosphotransferase (EC 2.7.6.2), encoded by bin35.fa_assembly.RAST.CDS.2303_mRNA and bin35.fa_assembly.RAST.CDS.2303.
- Pyruvate + H+ + Glyceraldehyde3-phosphate => CO2 + 1-deoxy-D-xylulose5-phosphate in the cytosol. 1-Deoxy-D-xylulose-5-phosphate pyruvate-lyase (carboxylating) (EC 2.2.1.7), encoded by bin35.fa_assembly.RAST.CDS.1881_mRNA and bin35.fa_assembly.RAST.CDS.1881 and bin35.fa_assembly.RAST.CDS.1882_mRNA and bin35.fa_assembly.RAST.CDS.1882.
Subsystem: Thiamine metabolism

- ATP + CoA + Acetoacetate => PPi + AMP + H+ + Acetoacetyl-CoA in the cytosol. Acetoacetate:CoA ligase (AMP-forming) (EC 6.2.1.16), encoded by bin35.fa_assembly.RAST.CDS.1378 and bin35.fa_assembly.RAST.CDS.2742 and bin35.fa_assembly.RAST.CDS.2742_mRNA and bin35.fa_assembly.RAST.CDS.1378_mRNA.
- ADP + Butanoylphosphate => ATP + Butyrate in the cytosol. ATP:butanoate 1-phosphotransferase (EC 2.7.2.7), encoded by bin35.fa_assembly.RAST.CDS.1871_mRNA and bin35.fa_assembly.RAST.CDS.1871.
Subsystem: Butanoate metabolism

- H2O + 4-(Phosphonooxy)-threonine => Phosphate + 4-Hydroxy-L-threonine in the cytosol. O-Phospho-4-hydroxy-L-threonine phospho-lyase (adding water) (EC 4.2.3.1), encoded by bin35.fa_assembly.RAST.CDS.881 and bin35.fa_assembly.RAST.CDS.845 and bin35.fa_assembly.RAST.CDS.845_mRNA and bin35.fa_assembly.RAST.CDS.881_mRNA.
- L-Glutamine + Glyceraldehyde3-phosphate + D-Ribulose5-phosphate => 3 H2O + Phosphate + Pyridoxal phosphate + L-Glutamate + H+ in the cytosol. Pyridoxal 5-phosphate synthase, no gene assigned.
Subsystem: Vitamin B6 metabolism

- Succinyl-CoA + Acetoacetate <=> Succinate + Acetoacetyl-CoA in the cytosol. succinyl-CoA:acetoacetate CoA-transferase (EC 2.8.3.5), encoded by bin35.fa_assembly.RAST.CDS.2417 and bin35.fa_assembly.RAST.CDS.2418 and bin35.fa_assembly.RAST.CDS.2417_mRNA and bin35.fa_assembly.RAST.CDS.2418_mRNA.
- H2O + Acetyl-CoA + Acetoacetyl-CoA => HMG-CoA + CoA + H+ in the cytosol. acetyl-CoA:acetoacetyl-CoA C-acetyltransferase (thioester-hydrolysing, carboxymethyl-forming) (EC 2.3.3.10, 4.1.3.5), no gene assigned.
Subsystem: Synthesis and degradation of ketone bodies

- H2O + Ala-Ala <=> 2 D-Alanine in the cytosol. D-Ala-D-Ala dipeptidase (EC 3.4.13.22, 3.4.17.14), encoded by bin35.fa_assembly.RAST.CDS.2595 and bin35.fa_assembly.RAST.CDS.2595_mRNA.
Subsystem: vancomycin resistance I

- NAD + CoA + ACTN <=> NADH + Acetyl-CoA + H+ + Acetaldehyde in the cytosol. acetyl-CoA:acetoin O-acetyltransferase (EC 2.3.1.190), encoded by bin35.fa_assembly.RAST.CDS.1043.
Subsystem: acetoin degradation

- 3-phosphoadenylylsulfate + trdrd => Adenosine 3-5-bisphosphate + H+ + Sulfite + trdox in the cytosol. adenosine 3',5'-bisphosphate,sulfite:oxidized-thioredoxin oxidoreductase (3'-phosphoadenosine-5'-phosphosulfate -forming) (EC 1.8.4.8), encoded by bin35.fa_assembly.RAST.CDS.1181 and bin35.fa_assembly.RAST.CDS.1340 and bin35.fa_assembly.RAST.CDS.1453 and bin35.fa_assembly.RAST.CDS.2756 and bin35.fa_assembly.RAST.CDS.415.
Subsystem: Sulfur metabolism

- Succinate + Ubiquinone-8 => Fumarate + Ubiquinol-8 in the cytosol. fumarate reductase complex (i.e. FRD, involved in anaerobic respiration, repressed in aerobic respiration) (EC 1.3.99.1, 1.3.5.1), encoded by bin35.fa_assembly.RAST.CDS.1425 and bin35.fa_assembly.RAST.CDS.1268_mRNA and bin35.fa_assembly.RAST.CDS.1268 and bin35.fa_assembly.RAST.CDS.1425_mRNA and bin35.fa_assembly.RAST.CDS.2140_mRNA and bin35.fa_assembly.RAST.CDS.2140.
Subsystem: aerobic respiration I (cytochrome c)

- H2O + ATP + Selenide => Phosphate + AMP + 2 H+ + Selenophosphate in the cytosol. ATP:selenide, water phosphotransferase (EC 2.7.9.3), encoded by bin35.fa_assembly.RAST.CDS.1077.
Subsystem: Selenocompound metabolism

- NADH + H+ + (2E)-Hexenoyl-CoA => NAD + Hexanoyl-CoA in the cytosol. trans-2-hexenoyl-CoA  reductase (NAD+) (EC 1.3.1.44), encoded by bin35.fa_assembly.RAST.CDS.1591_mRNA and bin35.fa_assembly.RAST.CDS.1591.
Subsystem: pyruvate fermentation to hexanol (engineered)

- ATP + CoA + ocdca => PPi + AMP + H+ + strcoa in the cytosol. acyl-coenzyme A ligase (EC 6.2.1.3), encoded by bin35.fa_assembly.RAST.CDS.1378 and bin35.fa_assembly.RAST.CDS.2742 and bin35.fa_assembly.RAST.CDS.2742_mRNA and bin35.fa_assembly.RAST.CDS.1378_mRNA.
- ATP + CoA + Myristic acid => PPi + AMP + H+ + Myristoyl-CoA in the cytosol. acyl-coenzyme A ligase (EC 6.2.1.3), encoded by bin35.fa_assembly.RAST.CDS.1378 and bin35.fa_assembly.RAST.CDS.2742 and bin35.fa_assembly.RAST.CDS.2742_mRNA and bin35.fa_assembly.RAST.CDS.1378_mRNA.
Subsystem: long-chain fatty acid activation

- FAD + Succinate + H+ => Fumarate + FADH2 in the cytosol. Succinate:(acceptor) oxidoreductase (EC 1.3.99.1), encoded by bin35.fa_assembly.RAST.CDS.1425 and bin35.fa_assembly.RAST.CDS.1268_mRNA and bin35.fa_assembly.RAST.CDS.1268 and bin35.fa_assembly.RAST.CDS.1425_mRNA and bin35.fa_assembly.RAST.CDS.2140_mRNA and bin35.fa_assembly.RAST.CDS.2140.
Subsystem: Carbon fixation pathways in prokaryotes

- AMP + Triphosphate <=> ADP + PPi in the cytosol. adenylate kinase (Inorganic triphosphate), encoded by bin35.fa_assembly.RAST.CDS.478 and bin35.fa_assembly.RAST.CDS.478_mRNA.
Subsystem: Nucleotide Metabolism

- H2O + 4-Nitrophenyl phosphate => Phosphate + PNP in the cytosol. 4-Nitrophenyl phosphate phosphohydrolase (EC 3.1.3.41, 3.1.3.2, 3.1.3.1), encoded by bin35.fa_assembly.RAST.CDS.156_mRNA and bin35.fa_assembly.RAST.CDS.156.
Subsystem: Aminobenzoate degradation

- ATP + Decanoate + ACP => PPi + AMP + H+ + Decanoyl-ACP in the cytosol. acyl-[acyl-carrier-protein] synthetase  (n-C10:0) (EC 6.2.1.20), encoded by bin35.fa_assembly.RAST.CDS.1714 and bin35.fa_assembly.RAST.CDS.2096 and bin35.fa_assembly.RAST.CDS.1714_mRNA and bin35.fa_assembly.RAST.CDS.2096_mRNA.
Subsystem: 9-decynoate biosynthesis

- ATP + Sedoheptulose7-phosphate => ADP + H+ + Sedoheptulose 1,7-bisphosphate in the cytosol. ATP:Sedoheptulose 7-phosphate 1-phosphotransferase (EC 2.7.1.11), encoded by bin35.fa_assembly.RAST.CDS.409_mRNA and bin35.fa_assembly.RAST.CDS.409.
Subsystem: sedoheptulose bisphosphate bypass

- H2O + TTP => PPi + 2 H+ + dTMP in the cytosol. Nucleoside triphosphate pyrophosphorylase (dttp) (EC 3.6.1.-), encoded by bin35.fa_assembly.RAST.CDS.698 and bin35.fa_assembly.RAST.CDS.698_mRNA.
- H2O + ATP + H+ => NH3 + ITP in the cytosol. ATP aminohydrolase (EC 3.5.4.18), no gene assigned.
Subsystem: Nucleotide Salvage Pathway

- NADPH + H+ + 3-Ketopimeloyl-ACP-methyl-esters <=> NADP + 3-hydroxypimeloyl-ACP-methyl-esters in the cytosol. 3-oxo-pimeloyl-[acp] methyl ester reductase (EC 1.1.1.100), encoded by bin35.fa_assembly.RAST.CDS.2230_mRNA and bin35.fa_assembly.RAST.CDS.2230.
Subsystem: biotin biosynthesis I

- NADP + (2R)-2,3-dihydroxy-3-methylbutanoate <=> NADPH + H+ + (2S)-2-hydroxy-2-methyl-3-oxobutanoate in the cytosol. (R)-2,3-Dihydroxy-3-methylbutanoate:NADP+ oxidoreductase (isomerizing) (EC 1.1.1.86), encoded by bin35.fa_assembly.RAST.CDS.2632_mRNA and bin35.fa_assembly.RAST.CDS.190 and bin35.fa_assembly.RAST.CDS.2632 and bin35.fa_assembly.RAST.CDS.190_mRNA.
Subsystem: superpathway of branched chain amino acid biosynthesis

- H2O [cytosol] + ATP [cytosol] + tungstate [extracellular space] => ADP [cytosol] + Phosphate [cytosol] + H+ [cytosol] + tungstate [cytosol]. tungstate transport via ABC system (periplasm) (EC 7.3.2.g), encoded by bin35.fa_assembly.RAST.CDS.159_mRNA and bin35.fa_assembly.RAST.CDS.159.
Subsystem: bis(tungstenpterin) cofactor biosynthesis

- ADP [cytosol] + Phosphate [cytosol] + 4 H+ [extracellular space] <=> H2O [cytosol] + ATP [cytosol] + 3 H+ [cytosol]. F(1)-ATPase (EC 7.1.2.2, 3.6.3.14), encoded by bin35.fa_assembly.RAST.CDS.378_mRNA and bin35.fa_assembly.RAST.CDS.200_mRNA and bin35.fa_assembly.RAST.CDS.377_mRNA and bin35.fa_assembly.RAST.CDS.383_mRNA and bin35.fa_assembly.RAST.CDS.382 and bin35.fa_assembly.RAST.CDS.378 and bin35.fa_assembly.RAST.CDS.198 and bin35.fa_assembly.RAST.CDS.383 and bin35.fa_assembly.RAST.CDS.379 and bin35.fa_assembly.RAST.CDS.380 and bin35.fa_assembly.RAST.CDS.200 and bin35.fa_assembly.RAST.CDS.204_mRNA and bin35.fa_assembly.RAST.CDS.377 and bin35.fa_assembly.RAST.CDS.379_mRNA and bin35.fa_assembly.RAST.CDS.376_mRNA and bin35.fa_assembly.RAST.CDS.204 and bin35.fa_assembly.RAST.CDS.380_mRNA and bin35.fa_assembly.RAST.CDS.382_mRNA and bin35.fa_assembly.RAST.CDS.376 and bin35.fa_assembly.RAST.CDS.198_mRNA and bin35.fa_assembly.RAST.CDS.201_mRNA and bin35.fa_assembly.RAST.CDS.201.
Subsystem: ATP biosynthesis

- L-Arginine [extracellular space] + Ornithine [cytosol] <=> L-Arginine [cytosol] + Ornithine [extracellular space]. arginine/ornithine antiporter (periplasm), encoded by bin35.fa_assembly.RAST.CDS.2089 and bin35.fa_assembly.RAST.CDS.2089_mRNA.
Subsystem: ARG transport

- H2O + 1-Hydroxy-2-methyl-2-butenyl 4-diphosphate + Oxidized-flavodoxins <=> 2 H+ + 2-C-methyl-D-erythritol2-4-cyclodiphosphate + Reduced-flavodoxins in the cytosol. [c0] (EC 1.17.7.3), encoded by bin35.fa_assembly.RAST.CDS.2359 and bin35.fa_assembly.RAST.CDS.2359_mRNA.
Subsystem: methylerythritol phosphate pathway I

- UDP-2-acetamido-2,6-dideoxy-beta-L-talose <=> UDP-2-acetamido-2,6-dideoxy-L-galactose(2-) in the cytosol. UDP-2-acetamido-2,6-dideoxy-beta-L-talose 2-epimerase (EC 5.1.3.28), encoded by bin35.fa_assembly.RAST.CDS.1729 and bin35.fa_assembly.RAST.CDS.1729_mRNA.
Subsystem: UDP-N-acetyl-beta-L-fucosamine biosynthesis

- NADP + Red-Thioredoxin <=> NADPH + H+ + Ox-Thioredoxin in the cytosol. NADPH-thioredoxin reductase (EC 1.8.1.9), encoded by bin35.fa_assembly.RAST.CDS.1180_mRNA and bin35.fa_assembly.RAST.CDS.1454_mRNA and bin35.fa_assembly.RAST.CDS.1376 and bin35.fa_assembly.RAST.CDS.1180 and bin35.fa_assembly.RAST.CDS.1376_mRNA and bin35.fa_assembly.RAST.CDS.1454.
Subsystem: thioredoxin pathway

- C15812 + Adenylated-ThiS-Proteins + 2 Reducedferredoxin => AMP + Sulfur-Carrier-Proteins-ThiI + C-terminal Gly-NH-CH(2)-C(O)SH residue + 2 Oxidizedferredoxin in the cytosol. [c0], encoded by bin35.fa_assembly.RAST.CDS.2397_mRNA and bin35.fa_assembly.RAST.CDS.2397.
Subsystem: thiazole biosynthesis I (facultative anaerobic bacteria)

- Phosphate + Maltotetraose <=> Glucose-1-phosphate + Amylotriose in the cytosol. maltodextrin phosphorylase (EC 2.4.1.1), encoded by bin35.fa_assembly.RAST.CDS.1108_mRNA and bin35.fa_assembly.RAST.CDS.1108.
Subsystem: glycogen degradation I

- L-Cysteine + Sulfur-Carrier-Proteins-ThiI => L-Alanine + C15812 in the cytosol. cysteine:[ThiI sulfur-carrier protein]-L-cysteine sulfurtransferase desulfurase, encoded by bin35.fa_assembly.RAST.CDS.1616_mRNA and bin35.fa_assembly.RAST.CDS.1079 and bin35.fa_assembly.RAST.CDS.2289 and bin35.fa_assembly.RAST.CDS.1079_mRNA and bin35.fa_assembly.RAST.CDS.2289_mRNA and bin35.fa_assembly.RAST.CDS.1616.
Subsystem: thiazole component of thiamine diphosphate biosynthesis I

- 2-Amino-3-carboxymuconate semialdehyde => H2O + Quinolinate in the cytosol. rxn02989, no gene assigned.
Subsystem: Tryptophan metabolism

- H+ + L-2-Amino-acetoacetate => CO2 + Aminoacetone in the cytosol. L-2-amino-3-oxobutanoate decarboxylation (spontaneous), no gene assigned.
Subsystem: aminopropanol phosphate biosynthesis II

- H2O2 + 2-Oxo-6-aminocaproate => H2O + CO2 + 5-Aminopentanoate in the cytosol. RXN-8243, no gene assigned.
Subsystem: L-lysine degradation VII

- D-Ribulose5-phosphate => D-Arabinose5-phosphate in the cytosol. D-arabinose-5-phosphate aldose-ketose-isomerase (EC 5.3.1.13), no gene assigned.
Subsystem: superpathway of (Kdo)2-lipid A biosynthesis

- all-trans-Hexaprenyl diphosphate + Isopentenyldiphosphate => PPi + H+ + all-trans-Heptaprenyl diphosphate in the cytosol. trans-hexaprenyltranstransferase (EC 2.5.1.-, 2.5.1.30), no gene assigned.
Subsystem: Teichoic acid biosynthesis

- BET + S-Adenosyl-homocysteine + H+ => S-Adenosyl-L-methionine + Dimethylglycine in the cytosol. S-adenosyl-L-methionine:N,N-dimethylglycine N-methyltransferase (EC 2.1.1.162, 2.1.1.-, 2.1.1.157, 2.1.1.161), no gene assigned.
- Dimethylglycine + S-Adenosyl-homocysteine + H+ => S-Adenosyl-L-methionine + Sarcosine in the cytosol. S-adenosyl-L-methionine:sarcosine N-methyltransferase (EC 2.1.1.156, 2.1.1.162, 2.1.1.157, 2.1.1.-), no gene assigned.
Subsystem: glycine betaine biosynthesis IV (from glycine)